KBase model GCF_001267865.1: Galactose metabolism
Organism: Enterococcus durans
11 reactions and 15 genes.
The model file names no subsystems; reactions are grouped by the subsystem or pathway that their identifiers have in BiGG, VMH, KEGG or MetaCyc, so a group may be only a fragment of its pathway.

reaction | equation | compartment | EC | gene rule | PMID
rxn00214_c0: UDPglucose 4-epimerase | UDP-glucose ⇌ UDP-galactose | cytosol | 5.1.3.2 | LIU_RS09890 and LIU_RS05515 | -
rxn00355_c0: UTP:alpha-D-galactose-1-phosphate uridylyltransferase | UTP + D-Galactose 1-phosphate ⇌ PPi + UDP-galactose | cytosol | 2.7.7.10 | LIU_RS09885 | -
rxn02596_c0: a-galactosidase (stachyose) | H2O + Stachyose → Galactose + Melitose | cytosol | 3.2.1.22 | LIU_RS09225 | -
rxn00817_c0: melibiose galactohydrolase | H2O + Melibiose ⇌ D-Glucose + Galactose | cytosol | 3.2.1.22 | LIU_RS09225 | -
rxn00808_c0: ATP:D-galactose 1-phosphotransferase | ATP + Galactose ⇌ ADP + H+ + D-Galactose 1-phosphate | cytosol | 2.7.1.6 | LIU_RS03770 | -
rxn00818_c0: Raffinose galactohydrolase | H2O + Melitose → Sucrose + Galactose | cytosol | 3.2.1.22 | LIU_RS09225 | -
rxn02332_c0: Lactose 6-phosphate 6-phosphogalactohydrolase | H2O + Lactose-6-phosphate → beta-D-Glucose + 6-Phospho-D-galactose | cytosol | 3.2.1.85 | LIU_RS03060 | -
rxn02318_c0: D-Galactose 6-phosphate ketol-isomerase | 6-Phospho-D-galactose ⇌ D-Tagatose 6-phosphate | cytosol | 5.3.1.26 | LIU_RS03030 or LIU_RS03035 | -
rxn02314_c0: ATP:D-tagatose-6-phosphate 1-phosphotransferase | ATP + D-Tagatose 6-phosphate ⇌ ADP + H+ + D-Tagatose 1,6-biphosphate | cytosol | 2.7.1.11, 2.7.1.144, 2.7.1.56 | (LIU_RS10550 and LIU_RS09410 and LIU_RS03040) or LIU_RS05940 | -
rxn00787_c0: D-tagatose 1,6-bisphosphate D-glyceraldehyde-3-phosphate-lyase (glycerone-phosphate-forming) | D-Tagatose 1,6-biphosphate ⇌ Glycerone-phosphate + Glyceraldehyde3-phosphate | cytosol | 4.1.2.40 | LIU_RS03045 and LIU_RS01035 and LIU_RS10555 | -
rxn03838_c0: rxn03838 | H2O + Manninotriose → Galactose + Melibiose | cytosol | 3.2.1.22 | LIU_RS09225 | -

Genes: LIU_RS10550, LIU_RS09410, LIU_RS03040, LIU_RS05940, LIU_RS09890, LIU_RS05515, LIU_RS03045, LIU_RS01035, LIU_RS10555, LIU_RS03030, LIU_RS03035, LIU_RS09225, LIU_RS09885, LIU_RS03060, LIU_RS03770